# Biosynthesis of secondary metabolites - Cellvibrio sp. PSBB006 (part 3 of 3)
KEGG pathway cell01110
Organism: Cellvibrio sp. PSBB006 (Prokaryotes > Bacteria > other Gammaproteobacteria > Cellvibrio)
The steps and any description are KEGG's general ones. This genome's genes are matched to them by orthology.

Further reactions:
- L-Proline <=> (S)-1-Pyrroline-5-carboxylate. L-Proline + NADP+ <=> (S)-1-Pyrroline-5-carboxylate + NADPH + H+ (R01251, EC 1.5.1.2). Catalysed by pyrroline-5-carboxylate reductase: CBR65_11555.
- ATP + Glycerol <=> ADP + sn-Glycerol 3-phosphate (R00847, EC 2.7.1.30). Catalysed by glycerol kinase: CBR65_20845.
- CDP-diacylglycerol <=> Phosphatidylserine. CDP-diacylglycerol + L-Serine <=> CMP + Phosphatidylserine (R01800, EC 2.7.8.8). Catalysed by CDP-diacylglycerol---serine O-phosphatidyltransferase: CBR65_09255.
- Phosphatidylserine <=> Phosphatidylethanolamine. Phosphatidylserine <=> Phosphatidylethanolamine + CO2 (R02055, EC 4.1.1.65). Catalysed by phosphatidylserine decarboxylase: CBR65_16355.
- Phosphatidate <=> CDP-diacylglycerol. CTP + Phosphatidate <=> Diphosphate + CDP-diacylglycerol (R01799, EC 2.7.7.41). Catalysed by phosphatidate cytidylyltransferase: CBR65_07810.
- Phosphatidate <=> 1-Acyl-sn-glycerol 3-phosphate. Phosphatidate + CoA <=> 1-Acyl-sn-glycerol 3-phosphate + Acyl-CoA (R02241, EC 2.3.1.51). Catalysed by 1-acyl-sn-glycerol-3-phosphate acyltransferase: CBR65_13605.
- 1,2-Diacyl-sn-glycerol <=> Phosphatidate. ATP + 1,2-Diacyl-sn-glycerol <=> ADP + Phosphatidate (R02240, EC 2.7.1.107). Catalysed by diacylglycerol kinase (ATP): CBR65_00325.
- Phosphatidylcholine <=> (9Z,12Z,15Z)-Octadecatrienoic acid. Phosphatidylcholine + H2O <=> 1-Acyl-sn-glycero-3-phosphocholine + (9Z,12Z,15Z)-Octadecatrienoic acid (R07859, EC 3.1.1.4). Catalysed by phospholipase A1/A2: CBR65_08650.
- Phosphatidylcholine <=> (9Z,12Z,15Z)-Octadecatrienoic acid. Phosphatidylcholine + H2O <=> 2-Acyl-sn-glycero-3-phosphocholine + (9Z,12Z,15Z)-Octadecatrienoic acid (R07860, EC 3.1.1.32). Catalysed by phospholipase A1/A2: CBR65_08650.
- ADP <=> ATP. ATP + NDP <=> ADP + Nucleoside triphosphate (R00331, EC 2.7.4.6). Catalysed by nucleoside-diphosphate kinase: CBR65_05570.
- L-Glutamate 5-semialdehyde <=> L-Glutamyl 5-phosphate. L-Glutamate 5-semialdehyde + Orthophosphate + NADP+ <=> L-Glutamyl 5-phosphate + NADPH + H+ (R03313, EC 1.2.1.41). Catalysed by glutamate-5-semialdehyde dehydrogenase: CBR65_19000.
- N-Acetyl-L-glutamate 5-semialdehyde <=> N-Acetyl-L-glutamate 5-phosphate. N-Acetyl-L-glutamate 5-semialdehyde + Orthophosphate + NADP+ <=> N-Acetyl-L-glutamate 5-phosphate + NADPH + H+ (R03443, EC 1.2.1.38). Catalysed by N-acetyl-gamma-glutamyl-phosphate reductase: CBR65_08495.
- S-Adenosylmethioninamine + Putrescine <=> Spermidine. S-Adenosylmethioninamine + Putrescine <=> 5'-Methylthioadenosine + Spermidine (R01920, EC 2.5.1.16). Catalysed by spermidine synthase: CBR65_00865.
- sn-Glycerol 3-phosphate <=> Glycerone phosphate. sn-Glycerol 3-phosphate + NAD+ <=> Glycerone phosphate + NADH + H+ (R00842, EC 1.1.1.94). Catalysed by glycerol-3-phosphate dehydrogenase (NAD(P)+): CBR65_02495.
- sn-Glycerol 3-phosphate <=> Glycerone phosphate. sn-Glycerol 3-phosphate + NADP+ <=> Glycerone phosphate + NADPH + H+ (R00844, EC 1.1.1.94). Catalysed by glycerol-3-phosphate dehydrogenase (NAD(P)+): CBR65_02495.
- D-Ribulose 5-phosphate <=> D-Xylulose 5-phosphate (R01529, EC 5.1.3.1). Catalysed by ribulose-phosphate 3-epimerase: CBR65_19845.
- 2-Polyprenyl-6-methoxyphenol <=> 2-Polyprenyl-6-methoxy-1,4-benzoquinone. 2-Polyprenyl-6-methoxyphenol + Oxygen <=> 2-Polyprenyl-6-methoxy-1,4-benzoquinone + H2O (R08773, EC 1.14.13.-). Catalysed by 2-octaprenyl-6-methoxyphenol hydroxylase: CBR65_11700.
- 2-Polyprenyl-6-methoxy-1,4-benzoquinone <=> 2-Polyprenyl-3-methyl-6-methoxy-1,4-benzoquinone. 2-Polyprenyl-6-methoxy-1,4-benzoquinone + S-Adenosyl-L-methionine <=> 2-Polyprenyl-3-methyl-6-methoxy-1,4-benzoquinone + S-Adenosyl-L-homocysteine (R08774). Catalysed by demethylmenaquinone methyltransferase / 2-methoxy-6-polyprenyl-1,4-benzoquinol methylase: CBR65_10875, CBR65_14680.
- 2-Polyprenyl-3-methyl-6-methoxy-1,4-benzoquinone <=> 2-Polyprenyl-3-methyl-5-hydroxy-6-methoxy-1,4-benzoquinone. 2-Polyprenyl-3-methyl-6-methoxy-1,4-benzoquinone + Reduced acceptor + Oxygen <=> 2-Polyprenyl-3-methyl-5-hydroxy-6-methoxy-1,4-benzoquinone + Acceptor + H2O (R08775, EC 1.14.13.-). Catalysed by 3-demethoxyubiquinol 3-hydroxylase: CBR65_19885.
- D-Fructose 1,6-bisphosphate <=> Glycerone phosphate + D-Glyceraldehyde 3-phosphate (R01068, EC 4.1.2.13). Catalysed by fructose-bisphosphate aldolase, class II: CBR65_09445.
- D-Glyceraldehyde 3-phosphate <=> Glycerone phosphate (R01015, EC 5.3.1.1). Catalysed by triosephosphate isomerase (TIM): CBR65_08920, CBR65_09450.
- D-Glyceraldehyde 3-phosphate <=> 3-Phospho-D-glyceroyl phosphate. D-Glyceraldehyde 3-phosphate + Orthophosphate + NAD+ <=> 3-Phospho-D-glyceroyl phosphate + NADH + H+ (R01061, EC 1.2.1.12). Catalysed by glyceraldehyde 3-phosphate dehydrogenase (phosphorylating): CBR65_07385.
- D-Glyceraldehyde 3-phosphate + D-Fructose 6-phosphate <=> D-Erythrose 4-phosphate + D-Xylulose 5-phosphate. D-Fructose 6-phosphate + D-Glyceraldehyde 3-phosphate <=> D-Erythrose 4-phosphate + D-Xylulose 5-phosphate (R01067, EC 2.2.1.1). Catalysed by transketolase: CBR65_12255.
- D-Glyceraldehyde 3-phosphate + Sedoheptulose 7-phosphate <=> D-Xylulose 5-phosphate + D-Ribose 5-phosphate. Sedoheptulose 7-phosphate + D-Glyceraldehyde 3-phosphate <=> D-Ribose 5-phosphate + D-Xylulose 5-phosphate (R01641, EC 2.2.1.1). Catalysed by transketolase: CBR65_12255.
- D-Ribose 5-phosphate <=> 5-Phospho-alpha-D-ribose 1-diphosphate. ATP + D-Ribose 5-phosphate <=> AMP + 5-Phospho-alpha-D-ribose 1-diphosphate (R01049, EC 2.7.6.1). Catalysed by ribose-phosphate pyrophosphokinase: CBR65_17240.
- D-Ribose 5-phosphate <=> D-Ribulose 5-phosphate (R01056, EC 5.3.1.6). Catalysed by ribose 5-phosphate isomerase A: CBR65_11745.
- D-Glyceraldehyde 3-phosphate + Sedoheptulose 7-phosphate <=> D-Erythrose 4-phosphate + D-Fructose 6-phosphate. Sedoheptulose 7-phosphate + D-Glyceraldehyde 3-phosphate <=> D-Erythrose 4-phosphate + D-Fructose 6-phosphate (R08575, EC 2.2.1.2). Catalysed by transaldolase: CBR65_06435.
- D-Fructose 6-phosphate <=> D-Fructose 1,6-bisphosphate. D-Fructose 1,6-bisphosphate + H2O <=> D-Fructose 6-phosphate + Orthophosphate (R00762, EC 3.1.3.11). Catalysed by fructose-1,6-bisphosphatase I: CBR65_09440.
- 2-Oxoadipate <=> Glutaryl-CoA. 2-Oxoadipate + CoA + NAD+ <=> Glutaryl-CoA + CO2 + NADH + H+ (R01933, EC 1.2.1.-). Catalysed by dihydrolipoyl dehydrogenase: CBR65_06335, CBR65_14485; 2-oxoglutarate dehydrogenase E2 component (dihydrolipoamide succinyltransferase): CBR65_06340.
- Indole <=> L-Tryptophan. L-Serine + Indole <=> L-Tryptophan + H2O (R00674, EC 4.2.1.20). Catalysed by tryptophan synthase alpha chain: CBR65_02595; tryptophan synthase beta chain: CBR65_02590.
- Urea <=> Urea-1-carboxylate. ATP + Urea + HCO3- <=> ADP + Orthophosphate + Urea-1-carboxylate (R00774, EC 6.3.4.6). Catalysed by urea/guanidine carboxylase: CBR65_18200, CBR65_19900.
- Urea-1-carboxylate <=> CO2. Urea-1-carboxylate + H2O <=> 2 CO2 + 2 Ammonia (R00005, EC 3.5.1.54). Catalysed by allophanate hydrolase: CBR65_18205.
- L-Arginine <=> Agmatine. L-Arginine <=> Agmatine + CO2 (R00566, EC 4.1.1.19). Catalysed by arginine decarboxylase: CBR65_21825; arginine decarboxylase: CBR65_01375.
- Agmatine <=> N1-[(S)-3-amino-3-carboxypropyl]agmatine. N1-[(S)-3-amino-3-carboxypropyl]agmatine + NADP+ + H2O <=> Agmatine + L-Aspartate 4-semialdehyde + NADPH + H+ (R13291, EC 1.5.1.55). Catalysed by carboxyaminopropylagmatine dehydrogenase: CBR65_01380.
- N1-[(S)-3-amino-3-carboxypropyl]agmatine <=> N1-(3-Aminopropyl)agmatine. N1-[(S)-3-amino-3-carboxypropyl]agmatine <=> N1-(3-Aminopropyl)agmatine + CO2 (R13284, EC 4.1.1.127). Catalysed by carboxyaminopropylagmatine decarboxylase: CBR65_01385.
- Isocitrate <=> 2-Oxoglutarate. Isocitrate + NAD+ <=> 2-Oxoglutarate + CO2 + NADH + H+ (R00709, EC 1.1.1.41). Catalysed by isocitrate dehydrogenase (NAD+): CBR65_00860.
- Isocitrate <=> Oxalosuccinate. Isocitrate + NADP+ <=> Oxalosuccinate + NADPH + H+ (R01899, EC 1.1.1.42). Catalysed by isocitrate dehydrogenase: CBR65_07475.
- Oxalosuccinate <=> 2-Oxoglutarate. Oxalosuccinate <=> 2-Oxoglutarate + CO2 (R00268, EC 1.1.1.42). Catalysed by isocitrate dehydrogenase: CBR65_07475.
- (S)-Malate <=> Fumarate. (S)-Malate <=> Fumarate + H2O (R01082, EC 4.2.1.2). Catalysed by fumarate hydratase, class I: CBR65_08070; fumarate hydratase, class II: aspA (CBR65_01895).
- D-Glucose 1-phosphate <=> alpha-D-Glucose 6-phosphate (R00959, EC 5.4.2.2). Catalysed by phosphoglucomutase: CBR65_07185; phosphomannomutase / phosphoglucomutase: CBR65_14410.
- alpha-D-Glucose 6-phosphate <=> beta-D-Glucose 6-phosphate (R02739, EC 5.1.3.15, 5.3.1.9). Catalysed by glucose-6-phosphate 1-epimerase: CBR65_02340; glucose-6-phosphate isomerase: CBR65_07410.
- beta-D-Glucose 6-phosphate <=> D-Glucono-1,5-lactone 6-phosphate. beta-D-Glucose 6-phosphate + NADP+ <=> D-Glucono-1,5-lactone 6-phosphate + NADPH + H+ (R02736, EC 1.1.1.363, 1.1.1.49). Catalysed by glucose-6-phosphate 1-dehydrogenase: CBR65_07400.
- D-Glucono-1,5-lactone 6-phosphate <=> 6-Phospho-D-gluconate. D-Glucono-1,5-lactone 6-phosphate + H2O <=> 6-Phospho-D-gluconate (R02035, EC 3.1.1.31). Catalysed by 6-phosphogluconolactonase: CBR65_07395.
- 6-Phospho-D-gluconate <=> D-Ribulose 5-phosphate. 6-Phospho-D-gluconate + NADP+ <=> D-Ribulose 5-phosphate + CO2 + NADPH + H+ (R01528, EC 1.1.1.44). Catalysed by 6-phosphogluconate dehydrogenase: CBR65_16560.
- 6-Phospho-D-gluconate <=> D-Ribulose 5-phosphate. 6-Phospho-D-gluconate + NAD+ <=> D-Ribulose 5-phosphate + CO2 + NADH + H+ (R10221, EC 1.1.1.343). Catalysed by 6-phosphogluconate dehydrogenase: CBR65_16560.
- beta-D-Glucose 6-phosphate <=> D-Glucono-1,5-lactone 6-phosphate. beta-D-Glucose 6-phosphate + NAD+ <=> D-Glucono-1,5-lactone 6-phosphate + NADH + H+ (R10907, EC 1.1.1.363). Catalysed by glucose-6-phosphate 1-dehydrogenase: CBR65_07400.
- alpha-D-Glucose 6-phosphate <=> beta-D-Fructose 6-phosphate (R02740, EC 5.3.1.9). Catalysed by glucose-6-phosphate isomerase: CBR65_07410.
- alpha-D-Glucose 6-phosphate <=> D-Fructose 6-phosphate (R13199, EC 5.3.1.9). Catalysed by glucose-6-phosphate isomerase: CBR65_07410.
- D-Glucose 1-phosphate <=> D-Glucose 6-phosphate (R08639, EC 5.4.2.2). Catalysed by phosphoglucomutase: CBR65_07185; phosphomannomutase / phosphoglucomutase: CBR65_14410.
- D-Glucose 6-phosphate <=> D-Glucose. ATP + D-Glucose <=> ADP + D-Glucose 6-phosphate (R00299, EC 2.7.1.2). Catalysed by glucokinase: CBR65_06395.
- D-Glucose <=> D-Glucono-1,5-lactone. D-Glucose + Quinone <=> D-Glucono-1,5-lactone + Hydroquinone (R00305, EC 1.1.5.9). Catalysed by glucose dehydrogenase: CBR65_19400.
- D-Glucono-1,5-lactone <=> D-Gluconic acid. D-Glucono-1,5-lactone + H2O <=> D-Gluconic acid (R01519, EC 3.1.1.17). Catalysed by gluconolactonase: CBR65_02265, CBR65_05455.
- D-Gluconic acid <=> 6-Phospho-D-gluconate. ATP + D-Gluconic acid <=> ADP + 6-Phospho-D-gluconate (R01737, EC 2.7.1.12). Catalysed by gluconokinase: CBR65_08835.
- D-Glucose <=> D-Glucono-1,5-lactone. D-Glucose + Ubiquinone <=> D-Glucono-1,5-lactone + Ubiquinol (R06620, EC 1.1.5.2). Catalysed by quinoprotein glucose dehydrogenase: CBR65_20750.
- D-Glucose 6-phosphate <=> D-Fructose 6-phosphate (R00771, EC 5.3.1.9). Catalysed by glucose-6-phosphate isomerase: CBR65_07410.
- 1D-myo-Inositol 3-phosphate <=> myo-Inositol. 1D-myo-Inositol 3-phosphate + H2O <=> myo-Inositol + Orthophosphate (R01187, EC 3.1.3.25). Catalysed by myo-inositol-1(or 4)-monophosphatase: CBR65_05625.
- Starch <=> D-Glucose 1-phosphate. Starch + Orthophosphate <=> Amylose + D-Glucose 1-phosphate (R02111, EC 2.4.1.1). Catalysed by glycogen phosphorylase: CBR65_16605; 4-alpha-glucanotransferase: CBR65_03735; pullulanase: CBR65_18425.
- Starch <=> Maltose + Dextrin. Starch <=> Dextrin + Maltose (R02112, EC 3.2.1.1). Catalysed by alpha-amylase: CBR65_12395; maltose alpha-D-glucosyltransferase / alpha-amylase: CBR65_12580.
- Maltodextrin <=> Maltose. Maltodextrin + H2O <=> Maltose (R11262, EC 3.2.1.1). Catalysed by alpha-amylase: CBR65_12395; maltose alpha-D-glucosyltransferase / alpha-amylase: CBR65_12580.
- alpha,alpha-Trehalose <=> D-Glucose. alpha,alpha-Trehalose + H2O <=> 2 D-Glucose (R00010, EC 3.2.1.28). Catalysed by alpha,alpha-trehalase: CBR65_17220, treF (CBR65_19955).
- L-Homoserine <=> O-Succinyl-L-homoserine. Succinyl-CoA + L-Homoserine <=> CoA + O-Succinyl-L-homoserine (R01777, EC 2.3.1.46). Catalysed by homoserine O-acetyltransferase/O-succinyltransferase: CBR65_11535.
- Succinate <=> Succinyl-CoA. ATP + Succinate + CoA <=> ADP + Orthophosphate + Succinyl-CoA (R00405, EC 6.2.1.5). Catalysed by succinyl-CoA synthetase alpha subunit: CBR65_06325; succinyl-CoA synthetase beta subunit: CBR65_06330.
- Succinate <=> Fumarate. Quinone + Succinate <=> Hydroquinone + Fumarate (R02164, EC 1.3.5.1). Catalysed by succinate dehydrogenase flavoprotein subunit: CBR65_06355; succinate dehydrogenase iron-sulfur subunit: sdhB (CBR65_01000), sdhB (CBR65_06350); succinate dehydrogenase cytochrome b subunit: CBR65_06365; succinate dehydrogenase membrane anchor subunit: CBR65_06360.
- L-Threonine <=> 2-Oxobutanoate. L-Threonine <=> 2-Oxobutanoate + Ammonia (R00996, EC 4.3.1.19). Catalysed by threonine dehydratase: CBR65_11740.
- Penicillin <=> Penicilloic acid. Penicillin + H2O <=> Penicilloic acid (R06363, EC 3.5.2.6). Catalysed by beta-lactamase class A: CBR65_11065.
- Fe-coproporphyrin III <=> Coproporphyrin III. Fe-coproporphyrin III + 2 H+ <=> Coproporphyrin III + Fe2+ (R11329, EC 4.99.1.9). Catalysed by protoporphyrin/coproporphyrin ferrochelatase: CBR65_11310.
- Aminofructose 6-phosphate <=> Iminoerythrose 4-phosphate. Aminofructose 6-phosphate + D-Ribose 5-phosphate <=> Iminoerythrose 4-phosphate + Sedoheptulose 7-phosphate (R06590, EC 2.2.1.1). Catalysed by transketolase: CBR65_12255.
- AMP <=> ADP. ATP + AMP <=> 2 ADP (R00127, EC 2.7.4.3). Catalysed by adenylate kinase: CBR65_05440.
- IMP <=> 1-(5'-Phosphoribosyl)-5-formamido-4-imidazolecarboxamide. IMP + H2O <=> 1-(5'-Phosphoribosyl)-5-formamido-4-imidazolecarboxamide (R01127, EC 3.5.4.10). Catalysed by phosphoribosylaminoimidazolecarboxamide formyltransferase / IMP cyclohydrolase: CBR65_20605.
- IMP <=> Xanthosine 5'-phosphate. IMP + NAD+ + H2O <=> Xanthosine 5'-phosphate + NADH + H+ (R01130, EC 1.1.1.205). Catalysed by IMP dehydrogenase: CBR65_05495.
- Xanthosine 5'-phosphate <=> Xanthine. Xanthosine 5'-phosphate + Diphosphate <=> Xanthine + 5-Phospho-alpha-D-ribose 1-diphosphate (R02142, EC 2.4.2.8). Catalysed by hypoxanthine phosphoribosyltransferase: CBR65_04755.
- Xanthosine 5'-phosphate <=> Xanthosine. Xanthosine 5'-phosphate + H2O <=> Xanthosine + Orthophosphate (R02719, EC 3.1.3.5). Catalysed by 5'-nucleotidase: CBR65_04425, CBR65_10570; 5'-nucleotidase / UDP-sugar diphosphatase: CBR65_12350.
- Xanthosine <=> Xanthine. Xanthosine + Orthophosphate <=> Xanthine + alpha-D-Ribose 1-phosphate (R02297, EC 2.4.2.1). Catalysed by purine/pyrimidine-nucleoside phosphorylase: CBR65_02415.
- Sulfate <=> Adenylyl sulfate. ATP + Sulfate <=> Diphosphate + Adenylyl sulfate (R00529, EC 2.7.7.4). Catalysed by sulfate adenylyltransferase subunit 1: CBR65_02990; sulfate adenylyltransferase subunit 2: CBR65_02985.
- L-Asparagine <=> L-Aspartate. ATP + L-Aspartate + L-Glutamine + H2O <=> AMP + Diphosphate + L-Asparagine + L-Glutamate (R00578, EC 6.3.5.4). Catalysed by asparagine synthase (glutamine-hydrolysing): CBR65_12985.
- N-Acetylornithine <=> L-Ornithine. N-Acetylornithine + H2O <=> Acetate + L-Ornithine (R00669, EC 3.5.1.16). Catalysed by acetylornithine deacetylase: CBR65_16120.
- Ethanol <=> Acetaldehyde. Ethanol + NAD+ <=> Acetaldehyde + NADH + H+ (R00754, EC 1.1.1.1). Catalysed by S-(hydroxymethyl)glutathione dehydrogenase / alcohol dehydrogenase: CBR65_17075.
- 5-Phosphoribosylamine <=> 5-Phospho-alpha-D-ribose 1-diphosphate. 5-Phosphoribosylamine + Diphosphate + L-Glutamate <=> L-Glutamine + 5-Phospho-alpha-D-ribose 1-diphosphate + H2O (R01072, EC 2.4.2.14). Catalysed by amidophosphoribosyltransferase: CBR65_02620.
- L-Leucine <=> 4-Methyl-2-oxopentanoate. L-Leucine + 2-Oxoglutarate <=> 4-Methyl-2-oxopentanoate + L-Glutamate (R01090, EC 2.6.1.42). Catalysed by branched-chain amino acid aminotransferase: CBR65_16195.
- Butanoyl-CoA <=> Crotonoyl-CoA. Butanoyl-CoA + NAD+ <=> Crotonoyl-CoA + NADH + H+ (R01171, EC 1.3.1.44). Catalysed by enoyl-[acyl-carrier protein] reductase / trans-2-enoyl-CoA reductase (NAD+): CBR65_06645.
- Butanoyl-CoA <=> Crotonoyl-CoA. Butanoyl-CoA + FAD <=> FADH2 + Crotonoyl-CoA (R01175, EC 1.3.8.7). Catalysed by acyl-CoA dehydrogenase: CBR65_09605.
- alpha-D-Glucose <=> beta-D-Glucose (R01602, EC 5.1.3.3). Catalysed by aldose 1-epimerase: CBR65_10670.
- beta-D-Glucose <=> beta-D-Glucose 6-phosphate. ATP + beta-D-Glucose <=> ADP + beta-D-Glucose 6-phosphate (R01600, EC 2.7.1.2). Catalysed by glucokinase: CBR65_06395.
- alpha-D-Glucose <=> alpha-D-Glucose 6-phosphate. ATP + alpha-D-Glucose <=> ADP + alpha-D-Glucose 6-phosphate (R01786, EC 2.7.1.2). Catalysed by glucokinase: CBR65_06395.
- (S)-3-Hydroxybutanoyl-CoA <=> Acetoacetyl-CoA. (S)-3-Hydroxybutanoyl-CoA + NAD+ <=> Acetoacetyl-CoA + NADH + H+ (R01975, EC 1.1.1.35). Catalysed by 3-hydroxyacyl-CoA dehydrogenase / enoyl-CoA hydratase / 3-hydroxybutyryl-CoA epimerase: CBR65_10900; 3-hydroxyacyl-CoA dehydrogenase / enoyl-CoA hydratase / 3-hydroxybutyryl-CoA epimerase / enoyl-CoA isomerase: CBR65_02210.
- N-Acetylornithine <=> N-Acetyl-L-glutamate 5-semialdehyde. N-Acetylornithine + 2-Oxoglutarate <=> N-Acetyl-L-glutamate 5-semialdehyde + L-Glutamate (R02283, EC 2.6.1.11). Catalysed by acetylornithine/N-succinyldiaminopimelate aminotransferase: CBR65_20915.
- Bilirubin beta-diglucuronide <=> D-Urobilinogen. Bilirubin beta-diglucuronide + 2 H2O + 3 Reduced acceptor <=> D-Urobilinogen + 2 D-Glucuronate + 3 Acceptor (R04979, EC 3.2.1.31). Catalysed by beta-glucuronidase: CBR65_15900.
- Prunasin <=> Mandelonitrile. Prunasin + H2O <=> Mandelonitrile + D-Glucose (R02558, EC 3.2.1.21). Catalysed by beta-glucosidase: CBR65_06385, CBR65_06390, CBR65_08560, CBR65_11860, CBR65_12670, CBR65_19890.
- Prunasin <=> Amygdalin. Prunasin + D-Glucose <=> Amygdalin + H2O (R02985, EC 3.2.1.21). Catalysed by beta-glucosidase: CBR65_06385, CBR65_06390, CBR65_08560, CBR65_11860, CBR65_12670, CBR65_19890.
- (S)-3-Hydroxybutanoyl-CoA <=> Crotonoyl-CoA. (S)-3-Hydroxybutanoyl-CoA <=> Crotonoyl-CoA + H2O (R03026, EC 4.2.1.17). Catalysed by 3-hydroxyacyl-CoA dehydrogenase / enoyl-CoA hydratase / 3-hydroxybutyryl-CoA epimerase: CBR65_10900; 3-hydroxyacyl-CoA dehydrogenase / enoyl-CoA hydratase / 3-hydroxybutyryl-CoA epimerase / enoyl-CoA isomerase: CBR65_02210.
- (S)-2-Methylbutanoyl-CoA <=> 2-Methylbut-2-enoyl-CoA. (S)-2-Methylbutanoyl-CoA + Acceptor <=> 2-Methylbut-2-enoyl-CoA + Reduced acceptor (R03172, EC 1.3.8.7). Catalysed by acyl-CoA dehydrogenase: CBR65_09605.
- 5-Phosphoribosylamine <=> 5'-Phosphoribosylglycinamide. ATP + 5-Phosphoribosylamine + Glycine <=> ADP + Orthophosphate + 5'-Phosphoribosylglycinamide (R04144, EC 6.3.4.13). Catalysed by phosphoribosylamine---glycine ligase: CBR65_20600.
- 5'-Phosphoribosylglycinamide <=> 5'-Phosphoribosyl-N-formylglycinamide. 10-Formyltetrahydrofolate + 5'-Phosphoribosylglycinamide <=> Tetrahydrofolate + 5'-Phosphoribosyl-N-formylglycinamide (R04325, EC 2.1.2.2). Catalysed by phosphoribosylglycinamide formyltransferase 1: CBR65_21560.
- 5'-Phosphoribosyl-N-formylglycinamide <=> 2-(Formamido)-N1-(5'-phosphoribosyl)acetamidine. ATP + 5'-Phosphoribosyl-N-formylglycinamide + L-Glutamine + H2O <=> ADP + Orthophosphate + 2-(Formamido)-N1-(5'-phosphoribosyl)acetamidine + L-Glutamate (R04463, EC 6.3.5.3). Catalysed by phosphoribosylformylglycinamidine synthase: CBR65_21140.
- 2-(Formamido)-N1-(5'-phosphoribosyl)acetamidine <=> Aminoimidazole ribotide. ATP + 2-(Formamido)-N1-(5'-phosphoribosyl)acetamidine <=> ADP + Orthophosphate + Aminoimidazole ribotide (R04208, EC 6.3.3.1). Catalysed by phosphoribosylformylglycinamidine cyclo-ligase: CBR65_21565.
- Aminoimidazole ribotide <=> 5-Carboxyamino-1-(5-phospho-D-ribosyl)imidazole. ATP + Aminoimidazole ribotide + HCO3- <=> ADP + Orthophosphate + 5-Carboxyamino-1-(5-phospho-D-ribosyl)imidazole (R07404, EC 6.3.4.18). Catalysed by 5-(carboxyamino)imidazole ribonucleotide synthase: CBR65_17700.
- 1-(5-Phospho-D-ribosyl)-5-amino-4-imidazolecarboxylate <=> 1-(5'-Phosphoribosyl)-5-amino-4-(N-succinocarboxamide)-imidazole. ATP + 1-(5-Phospho-D-ribosyl)-5-amino-4-imidazolecarboxylate + L-Aspartate <=> ADP + Orthophosphate + 1-(5'-Phosphoribosyl)-5-amino-4-(N-succinocarboxamide)-imidazole (R04591, EC 6.3.2.6). Catalysed by phosphoribosylaminoimidazole-succinocarboxamide synthase: CBR65_21055.
- 1-(5'-Phosphoribosyl)-5-amino-4-(N-succinocarboxamide)-imidazole <=> 1-(5'-Phosphoribosyl)-5-amino-4-imidazolecarboxamide. 1-(5'-Phosphoribosyl)-5-amino-4-(N-succinocarboxamide)-imidazole <=> Fumarate + 1-(5'-Phosphoribosyl)-5-amino-4-imidazolecarboxamide (R04559, EC 4.3.2.2). Catalysed by adenylosuccinate lyase: CBR65_07500.
- 1-(5'-Phosphoribosyl)-5-amino-4-imidazolecarboxamide <=> 1-(5'-Phosphoribosyl)-5-formamido-4-imidazolecarboxamide. 10-Formyltetrahydrofolate + 1-(5'-Phosphoribosyl)-5-amino-4-imidazolecarboxamide <=> Tetrahydrofolate + 1-(5'-Phosphoribosyl)-5-formamido-4-imidazolecarboxamide (R04560, EC 2.1.2.3). Catalysed by phosphoribosylaminoimidazolecarboxamide formyltransferase / IMP cyclohydrolase: CBR65_20605.
- (2S,3S)-3-Hydroxy-2-methylbutanoyl-CoA <=> 2-Methylacetoacetyl-CoA. (2S,3S)-3-Hydroxy-2-methylbutanoyl-CoA + NAD+ <=> 2-Methylacetoacetyl-CoA + NADH + H+ (R04203, EC 1.1.1.35). Catalysed by 3-hydroxyacyl-CoA dehydrogenase / enoyl-CoA hydratase / 3-hydroxybutyryl-CoA epimerase: CBR65_10900; 3-hydroxyacyl-CoA dehydrogenase / enoyl-CoA hydratase / 3-hydroxybutyryl-CoA epimerase / enoyl-CoA isomerase: CBR65_02210.
- (2S,3S)-3-Hydroxy-2-methylbutanoyl-CoA <=> 2-Methylbut-2-enoyl-CoA. (2S,3S)-3-Hydroxy-2-methylbutanoyl-CoA <=> 2-Methylbut-2-enoyl-CoA + H2O (R04204, EC 4.2.1.17). Catalysed by 3-hydroxyacyl-CoA dehydrogenase / enoyl-CoA hydratase / 3-hydroxybutyryl-CoA epimerase: CBR65_10900; 3-hydroxyacyl-CoA dehydrogenase / enoyl-CoA hydratase / 3-hydroxybutyryl-CoA epimerase / enoyl-CoA isomerase: CBR65_02210.
- 2-Octaprenyl-6-methoxy-1,4-benzoquinone <=> 2-Octaprenyl-3-methyl-6-methoxy-1,4-benzoquinone. 2-Octaprenyl-6-methoxy-1,4-benzoquinone + S-Adenosyl-L-methionine <=> 2-Octaprenyl-3-methyl-6-methoxy-1,4-benzoquinone + S-Adenosyl-L-homocysteine (R04990). Catalysed by demethylmenaquinone methyltransferase / 2-methoxy-6-polyprenyl-1,4-benzoquinol methylase: CBR65_10875, CBR65_14680.
- 2-Octaprenyl-3-methyl-5-hydroxy-6-methoxy-1,4-benzoquinone <=> Ubiquinone-8. 2-Octaprenyl-3-methyl-5-hydroxy-6-methoxy-1,4-benzoquinone + S-Adenosyl-L-methionine <=> Ubiquinone-8 + S-Adenosyl-L-homocysteine (R05614, EC 2.1.1.64). Catalysed by 2-polyprenyl-6-hydroxyphenyl methylase / 3-demethylubiquinone-9 3-methyltransferase: CBR65_02960.
- UDP-glucose <=> D-Glucose 1-phosphate. UTP + D-Glucose 1-phosphate <=> Diphosphate + UDP-glucose (R00289, EC 2.7.7.9). Catalysed by UTP--glucose-1-phosphate uridylyltransferase: CBR65_03015.
- D-Fructose <=> D-Fructose 6-phosphate. ATP + D-Fructose <=> ADP + D-Fructose 6-phosphate (R00760, EC 2.7.1.4). Catalysed by fructokinase: CBR65_04180, CBR65_19300.
- Sucrose <=> D-Fructose. Sucrose + H2O <=> D-Fructose + D-Glucose (R00801, EC 3.2.1.20). Catalysed by alpha-glucosidase: CBR65_10665, CBR65_13615, CBR65_18420, CBR65_18450.
- Enzyme N6-(dihydrolipoyl)lysine + NAD+ <=> Enzyme N6-(lipoyl)lysine + NADH + H+ (R07618, EC 1.8.1.4). Catalysed by dihydrolipoyl dehydrogenase: CBR65_06335, CBR65_14485.

Other genes on the map:
- CBR65_02095: phosphate acyltransferase [K03621; EC 2.3.1.274]
- CBR65_02000: acyltransferase [K12251; EC 3.5.1.53]
- CBR65_01005: hypothetical protein [K24843]

Modules complete in this genome:
- Valine/isoleucine biosynthesis, pyruvate => valine / 2-oxobutanoate => isoleucine (M00019)
- Shikimate pathway, phosphoenolpyruvate + erythrose-4P => chorismate (M00022)
- Tryptophan biosynthesis, chorismate => tryptophan (M00023)
- Histidine biosynthesis, PRPP => histidine (M00026)
- Ubiquinone biosynthesis, prokaryotes, chorismate (+ polyprenyl-PP) => ubiquinol (M00117)
- Threonine biosynthesis, aspartate => homoserine => threonine (M00018)
- Heme biosynthesis, plants and bacteria, glutamate => heme (M00121)
- Trehalose biosynthesis, D-glucose-1P => trehalose (M00565)
- Leucine biosynthesis, 2-oxoisovalerate => 2-oxoisocaproate (M00432)
- Siroheme biosynthesis, glutamyl-tRNA => siroheme (M00846)
- dTDP-L-Rha biosynthesis, Glc-1P => dTDP-L-Rha (M00793)
- Ubiquinone biosynthesis, O2-independent, prokaryotes, chorismate (+ polyprenyl-PP) => ubiquinol (M00989)

Related pathways:
- Glycolysis / Gluconeogenesis; Citrate cycle (TCA cycle); Pentose phosphate pathway; Ascorbate and aldarate metabolism; Ubiquinone and other terpenoid-quinone biosynthesis; Arginine biosynthesis; Purine metabolism; Alanine, aspartate and glutamate metabolism; Glycine, serine and threonine metabolism; Monobactam biosynthesis; Cysteine and methionine metabolism; Valine, leucine and isoleucine degradation; Valine, leucine and isoleucine biosynthesis; Lysine biosynthesis; Carbapenem biosynthesis; Histidine metabolism; Tryptophan metabolism; Phenylalanine, tyrosine and tryptophan biosynthesis; Novobiocin biosynthesis; Cyanoamino acid metabolism; Starch and sucrose metabolism; Streptomycin biosynthesis; Polyketide sugar unit biosynthesis; Acarbose and validamycin biosynthesis; Glycerophospholipid metabolism; alpha-Linolenic acid metabolism; Glyoxylate and dicarboxylate metabolism; Butanoate metabolism; Riboflavin metabolism; Pantothenate and CoA biosynthesis; Porphyrin metabolism; Terpenoid backbone biosynthesis; Biosynthesis of various plant secondary metabolites; Biosynthesis of siderophore group nonribosomal peptides
